# Cardiolipin Biosynthesis CL(16:1(9Z)/16:1(9Z)/18:1(9Z)/18:1(9Z)) (SMP0093017, PW094038)

Organism: Rattus norvegicus
Category: Metabolic

## Reactions
1. NADH + Dihydroxyacetone phosphate + Hydrogen Ion => NAD + Glycerol 3-phosphate; catalyst: Glycerol-3-phosphate dehydrogenase [NAD(+)], cytoplasmic (Gpd1l)
2. Palmitoleyl-CoA + Glycerol 3-phosphate => Coenzyme A + LPA(16:1(9Z)/0:0); catalyst: Glycerol-3-phosphate acyltransferase 2, mitochondrial (Gpat2)
3. LPA(16:1(9Z)/0:0) + Palmitoleyl-CoA => Coenzyme A + PA(16:1(9Z)/16:1(9Z)); catalyst: 1-acylglycerol-3-phosphate O-acyltransferase 1
4. Transport: PA(16:1(9Z)/16:1(9Z)) [Mitochondrial Outer Membrane] => PA(16:1(9Z)/16:1(9Z)) [Mitochondrial Inner Membrane]
5. Cytidine triphosphate + PA(16:1(9Z)/16:1(9Z)) => CDP-DG(16:1(9Z)/16:1(9Z)) + Pyrophosphate; catalyst: Phosphatidate cytidylyltransferase (Cds2); EC 2.7.7.41
6. CDP-DG(16:1(9Z)/16:1(9Z)) + Glycerol 3-phosphate => Cytidine monophosphate + PGP(16:1(9Z)/16:1(9Z)); catalyst: CDP-diacylglycerol--glycerol-3-phosphate 3-phosphatidyltransferase (Pgs1); EC 2.7.8.5
7. PGP(16:1(9Z)/16:1(9Z)) + Water => PG(16:1(9Z)/16:1(9Z)) + Phosphate; catalyst: Phosphatidylglycerophosphatase and protein-tyrosine phosphatase 1 (Ptpmt1)
8. CDP-DG(18:1(9Z)/18:1(9Z)) + PG(16:1(9Z)/16:1(9Z)) => Cytidine monophosphate + CL(16:1(9Z)/16:1(9Z)/18:1(9Z)/18:1(9Z)); catalyst: Cardiolipin synthase (CMP-forming) (Crls1)

## Linked pathways
Glycolysis via Dihydroxyacetone phosphate

## Proteins
Phosphatidate cytidylyltransferase (Cds2, G3V8W2); Phosphatidylglycerophosphatase and protein-tyrosine phosphatase 1 (Ptpmt1, G3V7B6); CDP-diacylglycerol--glycerol-3-phosphate 3-phosphatidyltransferase (Pgs1, D4A5W8); Cardiolipin synthase (CMP-forming) (Crls1, Q5U2V5); Glycerol-3-phosphate dehydrogenase [NAD(+)] (Gpd1l, D3ZAP9); Glycerol-3-phosphate acyltransferase 2, mitochondrial (Gpat2, D3ZI76); 1-acylglycerol-3-phosphate O-acyltransferase 1

## Metabolites
CDP-DG(16:1(9Z)/16:1(9Z)); CDP-DG(18:1(9Z)/18:1(9Z)); CL(16:1(9Z)/16:1(9Z)/18:1(9Z)/18:1(9Z)); Coenzyme A; Cytidine monophosphate; Cytidine triphosphate; Dihydroxyacetone phosphate; Glycerol 3-phosphate; Hydrogen Ion; LPA(16:1(9Z)/0:0); NAD; NADH; PA(16:1(9Z)/16:1(9Z)); PG(16:1(9Z)/16:1(9Z)); PGP(16:1(9Z)/16:1(9Z)); Palmitoleyl-CoA; Phosphate; Pyrophosphate; Water

## Summary
Cardiolipin (CL) is an important component of the inner mitochondrial membrane where it constitutes about 20% of the total lipid composition. It is essential for the optimal function of numerous enzymes that are involved in mitochondrial energy metabolism (Wikipedia). Cardiolipin biosynthesis occurs mainly in the mitochondria, but there also exists an alternative synthesis route for CDP-diacylglycerol that takes place in the endoplasmic reticulum. This second route may supplement this pathway. All membrane-localized enzymes are coloured dark green in the image. First, dihydroxyacetone phosphate (or glycerone phosphate) from glycolysis is used by the cytosolic enzyme glycerol-3-phosphate dehydrogenase [NAD(+)] to synthesize sn-glycerol 3-phosphate. Second, the mitochondrial outer membrane enzyme glycerol-3-phosphate acyltransferase esterifies an acyl-group to the sn-1 position of sn-glycerol 3-phosphate to form 1-acyl-sn-glycerol 3-phosphate (lysophosphatidic acid or LPA). Third, the enzyme 1-acyl-sn-glycerol-3-phosphate acyltransferase converts LPA into phosphatidic acid (PA or 1,2-diacyl-sn-glycerol 3-phosphate) by esterifying an acyl-group to the sn-2 position of the glycerol backbone. PA is then transferred to the inner mitochondrial membrane to continue cardiolipin synthesis. Fourth, magnesium-dependent phosphatidate cytidylyltransferase catalyzes the conversion of PA into CDP-diacylglycerol. Fifth, CDP-diacylglycerol--glycerol-3-phosphate 3-phosphatidyltransferase synthesizes phosphatidylglycerophosphate (PGP). Sixth, phosphatidylglycerophosphatase and protein-tyrosine phosphatase dephosphorylates PGP to form phosphatidylglycerol (PG). Last, cardiolipin synthase catalyzes the synthesis of cardiolipin by transferring a phosphatidyl group from a second CDP-diacylglycerol to PG. It requires a divalent metal cation cofactor.